# Mycolic acid biosynthesis - Mesorhizobium sp. WSM4904
KEGG pathway mews00074
Organism: Mesorhizobium sp. WSM4904 (Prokaryotes > Bacteria > Alphaproteobacteria > Mesorhizobium)
Derived from the reference map by orthology, which does not show that the pathway is active here.
Only part of this genome's gene assignments is listed here.
Class: Metabolism > Lipid metabolism

Mycolic acids are alpha-alkyl, beta-hydroxy long-chain fatty acids, which are essential components of the cell walls of mycobacteria and related bacteria such as Nocardia and Rhodococcus. The structures of mycolic acids are composed of a meromycolic chain and an alpha-branch. Functional groups and carbon chain lengths vary depending on the genus, species and strain levels of bacteria. Corynebacteria also synthesize mycolic acids, called corynomycolic acids, which are shorter and less modified than mycobacterial mycolic acids. In mycobacteria, the biosynthetic pathway starts with de novo synthesis and elongation of fatty acids by FAS I and FAS II, respectively. FAS II products undergo further elongation, desaturation and modification to produce meromycolic acids, while carboxylation of very-long-chain acyl-CoA further elongated by FAS I yields carboxyacyl-CoA (alpha-branch). Mycolic beta-ketoester formed by condensation of the activated meromycolic chain and the carboxylated acyl chain, upon reduction, leads to the mature mycolate, TMM (trehalose monomycolate). Mycolyltransferase (Ag85) then catalyzes the transfer of a mycolate from TMM to the cell wall arabinogalactan and to other TMMs to form mAGP and TDM (trehalose dimycolate), respectively.

## Reactions
- Malonyl-CoA + Acyl-carrier protein => Malonyl-[acyl-carrier protein]. Malonyl-CoA + Acyl-carrier protein <=> CoA + Malonyl-[acyl-carrier protein] (R01626, EC 2.3.1.39). Catalysed by [acyl-carrier-protein] S-malonyltransferase: fabD (QAZ47_26260).
- Apo-[acyl-carrier protein] => Acyl-carrier protein. CoA + Apo-[acyl-carrier protein] <=> Adenosine 3',5'-bisphosphate + Acyl-carrier protein (R01625, EC 2.7.8.7). Catalysed by holo-[acyl-carrier protein] synthase: acpS (QAZ47_26700).
